Lactobacillus acidophilus strain MN-BM-F01 (Tjmoutinho/Lactobacillus), a genome-scale metabolic model of Lactobacillus acidophilus: subsystems with one or two reactions
The model file names no subsystems; reactions are grouped by the subsystem or pathway that their identifiers have in BiGG, VMH, KEGG or MetaCyc, so a group may be only a fragment of its pathway.

Limonene and pinene degradation
- H2O + NAD + trans-2-Methyl-5-isopropylhexa-2,5-dienal <-> NADH + 2 H+ + trans-2-Methyl-5-isopropylhexa-2,5-dienoic acid in the cytosol. trans-2-Methyl-5-isopropylhexa-2,5-dienal dehydrogenase (EC 1.2.1.-), encoded by 1579__SBML_DOT!SBML_DOT__peg_._1284.
- H2O + NAD + cis-2-Methyl-5-isopropylhexa-2,5-dienal <-> NADH + 2 H+ + cis-2-Methyl-5-isopropylhexa-2,5-dienoic acid in the cytosol. cis-2-Methyl-5-isopropylhexa-2,5-dienal dehydrogenase (EC 1.2.1.-), encoded by 1579__SBML_DOT!SBML_DOT__peg_._1284.

S-adenosyl-L-methionine cycle I
- S-Ribosylhomocysteine -> Homocysteine + 4-5-dihydroxy-2-3-pentanedione in the cytosol. S-ribosylhomocysteine lyase (EC 4.4.1.21), encoded by 1579__SBML_DOT!SBML_DOT__peg_._1260 or 1579__SBML_DOT!SBML_DOT__peg_._96.

Methane metabolism
- ATP + D-fructose-6-phosphate <-> ADP + H+ + D-fructose-1,6-bisphosphate in the cytosol. ATP:D-fructose-6-phosphate 1-phosphotransferase (EC 2.7.1.11), encoded by (1579__SBML_DOT!SBML_DOT__peg_._1671 or 1579__SBML_DOT!SBML_DOT__peg_._800) or (1579__SBML_DOT!SBML_DOT__peg_._2021 or 1579__SBML_DOT!SBML_DOT__peg_._2022).
- D-fructose-1,6-bisphosphate <-> Glycerone-phosphate + Glyceraldehyde3-phosphate in the cytosol. D-fructose-1,6-bisphosphate D-glyceraldehyde-3-phosphate-lyase (glycerone-phosphate-forming) (EC 4.1.2.13), encoded by 1579__SBML_DOT!SBML_DOT__peg_._1473.

homospermidine biosynthesis
- Putrescine + Spermidine <-> 1,3-Propanediamine + Homospermidine in the cytosol. Spermidine:putrescine 4-aminobutyltransferase (propane-1,3-diamine-forming) (EC 2.5.1.44, 2.5.1.45), encoded by 1579__SBML_DOT!SBML_DOT__peg_._1366.

(aminomethyl)phosphonate degradation
- H2O + PPi -> 2 Phosphate + H+ in the cytosol. diphosphate phosphohydrolase (EC 3.6.1.1), encoded by 1579__SBML_DOT!SBML_DOT__peg_._928.

Tropane, piperidine and pyridine alkaloid biosynthesis
- 2 Putrescine <-> NH3 + Homospermidine in the cytosol. Putrescine:putrescine 4-aminobutyltransferase (ammonia-forming) (EC 2.5.1.44), encoded by 1579__SBML_DOT!SBML_DOT__peg_._1366.

beta-Alanine metabolism
- H2O + N-Acetyl-beta-alanine <-> Acetate + beta-Alanine in the cytosol. N-Acetyl-beta-alanine amidohydrolase (EC 3.5.1.21), encoded by 1579__SBML_DOT!SBML_DOT__peg_._185.
- beta-Alanyl-CoA <-> NH3 + Acrylyl-CoA in the cytosol. beta-alanyl-CoA ammonia-lyase (acryloyl-CoA-forming) (EC 4.3.1.6), encoded by 1579__SBML_DOT!SBML_DOT__peg_._827.

Phosphonate and phosphinate metabolism
- CTP + Ciliatine <-> PPi + H+ + CMPciliatine in the cytosol. CTP:ethanolamine-phosphate cytidylyltransferase (EC 2.7.7.14), encoded by 1579__SBML_DOT!SBML_DOT__peg_._1427.

Phenylalanine, tyrosine and tryptophan biosynthesis
- ATP + Shikimate <-> ADP + H+ + 3-phosphoshikimate in the cytosol. ATP:shikimate 3-phosphotransferase (EC 2.7.1.71), encoded by 1579__SBML_DOT!SBML_DOT__peg_._1466.
- NADP + Shikimate <-> NADPH + H+ + 3-Dehydroshikimate in the cytosol. Shikimate:NADP+ 3-oxidoreductase (EC 1.1.1.25, 1.1.1.282), encoded by 1579__SBML_DOT!SBML_DOT__peg_._118.

Ascorbate and aldarate metabolism
- D-Mucic acid -> H2O + 5-Dehydro-4-deoxy-D-glucarate in the cytosol. galactarate hydro-lyase (5-dehydro-4-deoxy-D-glucarate-forming) (EC 4.2.1.42), encoded by 1579__SBML_DOT!SBML_DOT__peg_._1836.
- Phosphate + H+ + GDP-L-galactose <-> GDP + L-Galactose 1-phosphate in the cytosol. rxn07493 (EC 2.7.7.-, 2.7.7.69), encoded by 1579__SBML_DOT!SBML_DOT__peg_._1217.

Taurine and hypotaurine metabolism
- ATP + Acetate <-> ADP + Acetylphosphate in the cytosol. ATP:acetate phosphotransferase (EC 2.7.2.1, 2.7.2.15), encoded by 1579__SBML_DOT!SBML_DOT__peg_._654.
- Phosphate + Acetyl-CoA <-> CoA + Acetylphosphate in the cytosol. acetyl-CoA:phosphate acetyltransferase (EC 2.3.1.8), encoded by 1579__SBML_DOT!SBML_DOT__peg_._611.

pyruvate fermentation to opines
- H2O + NAD + beta-Alanopine <-> NADH + Pyruvate + H+ + beta-Alanine in the cytosol. N-(D-1-carboxyethyl)-beta-alanine:NAD+ oxidoreductase (beta-alanine-forming) (EC 1.5.1.26), encoded by 1579__SBML_DOT!SBML_DOT__peg_._759.

Phenylalanine metabolism
- NAD + CoA + Acetaldehyde <-> NADH + Acetyl-CoA + H+ in the cytosol. acetaldehyde:NAD+ oxidoreductase (CoA-acetylating) (EC 1.2.1.10), encoded by 1579__SBML_DOT!SBML_DOT__peg_._1623 or 1579__SBML_DOT!SBML_DOT__peg_._874 or 1579__SBML_DOT!SBML_DOT__peg_._875 or 1579__SBML_DOT!SBML_DOT__peg_._876.
- L-Phenylalanine + H+ -> CO2 + Phenethylamine in the cytosol. L-phenylalanine carboxy-lyase (phenylethylamine-forming) (EC 4.1.1.28, 4.1.1.53), encoded by 1579__SBML_DOT!SBML_DOT__peg_._460.

Fatty Acid Degradation
- 2 Acetyl-CoA <-> CoA + Acetoacetyl-CoA in the cytosol. Acetyl-CoA:acetyl-CoA C-acetyltransferase (EC 2.3.1.9), encoded by 1579__SBML_DOT!SBML_DOT__peg_._839 or 1579__SBML_DOT!SBML_DOT__peg_._839.
- NAD + 1-Alcohol <-> NADH + H+ + RCHO in the cytosol. primary_alcohol:NAD+ oxidoreductase (EC 1.1.1.1, 1.1.1.71), encoded by 1579__SBML_DOT!SBML_DOT__peg_._1623 or 1579__SBML_DOT!SBML_DOT__peg_._874 or 1579__SBML_DOT!SBML_DOT__peg_._875 or 1579__SBML_DOT!SBML_DOT__peg_._876.

poly(ribitol phosphate) wall teichoic acid biosynthesis I (B. subtilis)
- UDP-N-acetyl-D-mannosamine + Undecaprenyl diphospho N-acetyl-glucosamine <-> UDP + N-Acetyl-beta-D-mannosaminyl-1,4-N-acetyl-D- glucosaminyldiphosphoundecaprenol in the cytosol. UDP-N-acetyl-D-mannosamine:N-acetyl-beta-D-glucosaminyldiphosphoundecaprenol beta-1,4-N-acetylmannosaminyltransferase (EC 2.4.1.187), encoded by 1579__SBML_DOT!SBML_DOT__peg_._418.

Steroid biosynthesis
- S-Adenosyl-L-methionine + Cycloartenol <-> S-Adenosyl-homocysteine + H+ + 24-Methylenecycloartanol in the cytosol. rxn07312 (EC 2.1.1.41), encoded by 1579__SBML_DOT!SBML_DOT__peg_._758.
- S-Adenosyl-L-methionine + Zymosterol <-> S-Adenosyl-homocysteine + H+ + Fecosterol in the cytosol. S-Adenosyl-L-methionine:zymosterol C-methyltransferase (EC 2.1.1.41), encoded by 1579__SBML_DOT!SBML_DOT__peg_._758.

fructan biosynthesis
- 2 Sucrose <-> D-Glucose + 1F-beta-D-Fructosylsucrose in the cytosol. sucrose:sucrose 1'-beta-D-fructosyltransferase (EC 2.4.1.99), encoded by 1579__SBML_DOT!SBML_DOT__peg_._292.

glycerol degradation I
- Glycerol [cytosol] <-> Glycerol [extracellular]. glycerol transport in/out via diffusion reversible, encoded by 1579__SBML_DOT!SBML_DOT__peg_._1838 or 1579__SBML_DOT!SBML_DOT__peg_._61.

citrate lyase activation
- ATP + Dephospho-CoA <-> Adenine + 2'-(5''-triphosphoribosyl)-3'-dephospho-CoA in the cytosol. ATP:3'-dephospho-CoA 5-triphosphoribosyltransferase (EC 2.4.2.52, 2.7.8.25), encoded by 1579__SBML_DOT!SBML_DOT__peg_._671.

Clavulanic acid biosynthesis
- L-Arginine + Glyceraldehyde3-phosphate <-> Phosphate + H+ + L-N2-(2-Carboxyethyl)arginine in the cytosol. rxn03762 (EC 2.5.1.66), encoded by 1579__SBML_DOT!SBML_DOT__peg_._327.

Riboflavin metabolism
- ATP + Riboflavin <-> ADP + FMN + H+ in the cytosol. ATP:riboflavin 5'-phosphotransferase (EC 2.7.1.26), encoded by 1579__SBML_DOT!SBML_DOT__peg_._1252 and 1579__SBML_DOT!SBML_DOT__peg_._1252.
- ATP + FMN -> PPi + FAD in the cytosol. ATP:FMN adenylyltransferase (EC 2.7.7.2), encoded by 1579__SBML_DOT!SBML_DOT__peg_._1252 and 1579__SBML_DOT!SBML_DOT__peg_._1252.

Carbon fixation in photosynthetic organisms
- Sedoheptulose 1,7-bisphosphate <-> Glycerone-phosphate + D-Erythrose4-phosphate in the cytosol. Sedoheptulose 1,7-bisphosphate D-glyceraldehyde-3-phosphate-lyase (EC 4.1.2.-, 4.1.2.13), encoded by 1579__SBML_DOT!SBML_DOT__peg_._1473.
- Phosphate + D-fructose-6-phosphate -> H2O + Acetylphosphate + D-Erythrose4-phosphate in the cytosol. D-fructose-6-phosphate D-erythrose-4-phosphate-lyase (adding phosphate; acetyl-phosphate-forming) (EC 4.1.2.22), encoded by 1579__SBML_DOT!SBML_DOT__peg_._494.

Synthesis and degradation of ketone bodies
- H2O + Acetyl-CoA + Acetoacetyl-CoA -> CoA + H+ + HMG-CoA in the cytosol. acetyl-CoA:acetoacetyl-CoA C-acetyltransferase (thioester-hydrolysing, carboxymethyl-forming) (EC 2.3.3.10, 4.1.3.5), encoded by 1579__SBML_DOT!SBML_DOT__peg_._841.

Ether lipid metabolism
- CMP + 2 H+ + Plasmenylethanolamine <-> CDPethanolamine + 1-Alkenyl-2-acylglycerol in the cytosol. rxn07261 (EC 2.7.8.1), encoded by 1579__SBML_DOT!SBML_DOT__peg_._708.
- CDPethanolamine + 1-Alkyl-2-acylglycerol <-> CMP + 2 H+ + 1-Alkyl-2-acylglycerophosphoethanolamine in the cytosol. CDPethanolamine:1-alkyl-2-acylglycerol ethanolaminephosphotransferase (EC 2.7.8.1), encoded by 1579__SBML_DOT!SBML_DOT__peg_._708.

succinoglycan biosynthesis
- UDP-galactose + Undecaprenylphosphate <-> UMP + alpha-D-Galactosyl-diphosphoundecaprenol in the cytosol. UDP galactose:undecaprenyl-phosphate galactose phosphotransferase (EC 2.7.8.6), encoded by 1579__SBML_DOT!SBML_DOT__peg_._1812 or 1579__SBML_DOT!SBML_DOT__peg_._1863.

superpathway of chorismate metabolism
- H2O + GTP -> Formate + H+ + 7,8-Dihydroneopterin 3'-triphosphate in the cytosol. GTP 7,8-8,9-dihydrolase (EC 3.5.4.16), encoded by 1579__SBML_DOT!SBML_DOT__peg_._2006.
- 1-4-Dihydroxy-2-naphthoate + Farnesylfarnesylgeraniol -> CO2 + PPi + 2-Demethylmenaquinol 8 in the cytosol. 1,4-dihydroxy-2-naphthoate octaprenyltransferase (EC 2.5.1.74), no gene assigned.

Polycyclic aromatic hydrocarbon degradation
- H2O + NAD + 1-Hydroxy-2-naphthaldehyde <-> NADH + 2 H+ + 1-Hydroxy-2-naphthoate in the cytosol. rxn03921 (EC 1.2.1.-), encoded by 1579__SBML_DOT!SBML_DOT__peg_._1284.
- H2O + NAD + o-Formylbenzoic acid <-> NADH + 2 H+ + Phthalate in the cytosol. 2-formylbenzoate:NAD+ oxidoreductase (EC 1.2.1.78), encoded by 1579__SBML_DOT!SBML_DOT__peg_._1284.

Lysine degradation
- 2-Oxo-6-aminocaproate -> H2O + H+ + delta1-Piperideine-2-carboxylate in the cytosol. 6-Amino-2-oxohexanoate cyclation, no gene assigned.
- H2O + NADP + Lysopine <-> NADPH + Pyruvate + L-Lysine + H+ in the cytosol. N2-(D-1-carboxylethyl)-L-lysine:NADP+ oxidoreductase (L-lysine-forming) (EC 1.5.1.16), encoded by 1579__SBML_DOT!SBML_DOT__peg_._793.

Flavone and flavonol biosynthesis
- S-Adenosyl-L-methionine + Apigenin <-> S-Adenosyl-homocysteine + H+ + Acacetin in the cytosol. S-Adenosyl-L-methionine:5,7,4'-trihydroxyflavone 4'-O-methyltransferase (EC 2.1.1.75), encoded by 1579__SBML_DOT!SBML_DOT__peg_._1394.

Butanoate metabolism
- ACTN <-> (S)-Acetoin in the cytosol. (R)-Acetoin racemase (EC 5.1.2.4), encoded by 1579__SBML_DOT!SBML_DOT__peg_._490.

rubber biosynthesis
- Isopentenyldiphosphate + Farnesyldiphosphate -> PPi + H+ + trans,trans,cis-Geranylgeranyl diphosphate in the cytosol. Farnesyl diphosphate:Isopentenyl diphosphate farnesyl cistransferase (EC 2.5.1.-), encoded by 1579__SBML_DOT!SBML_DOT__peg_._1277.

Nitrogen metabolism
- H2O + NADP + Nitrite <-> NADPH + H+ + Nitrate in the cytosol. nitrite:NADP+ oxidoreductase (EC 1.7.1.2, 1.7.1.3), encoded by 1579__SBML_DOT!SBML_DOT__peg_._258.

sophoraflavanone G biosynthesis
- DMAPP + Leachianone G <-> PPi + H+ + Sophoraflavanone G in the cytosol. dimethylallyl-diphosphate:leachianone-G 2''-dimethylallyltransferase (EC 2.5.1.71), encoded by 1579__SBML_DOT!SBML_DOT__peg_._1406.

heterolactic fermentation
- NAD + 6-Phospho-D-gluconate <-> NADH + CO2 + D-Ribulose5-phosphate in the cytosol. rxn11040 (EC 1.1.1.343, 1.1.1.44), encoded by 1579__SBML_DOT!SBML_DOT__peg_._2033.

ATP biosynthesis
- ADP [cytosol] + Phosphate [cytosol] + 4 H+ [extracellular] <-> H2O [cytosol] + ATP [cytosol] + 3 H+ [cytosol]. F(1)-ATPase (EC 3.6.3.14, 7.1.2.2), encoded by 1579__SBML_DOT!SBML_DOT__peg_._675 and 1579__SBML_DOT!SBML_DOT__peg_._676 and 1579__SBML_DOT!SBML_DOT__peg_._677 and 1579__SBML_DOT!SBML_DOT__peg_._678 and 1579__SBML_DOT!SBML_DOT__peg_._679.

D-Alanine metabolism
- L-Alanine <-> D-Alanine in the cytosol. alanine racemase (EC 5.1.1.1), encoded by 1579__SBML_DOT!SBML_DOT__peg_._332 or 1579__SBML_DOT!SBML_DOT__peg_._1900.
- ATP + 2 D-Alanine -> ADP + Phosphate + H+ + Ala-Ala in the cytosol. D-AlanineD-Alanine ligase (ADP-forming) (EC 6.3.2.4), no gene assigned.

Citrate cycle (TCA cycle)
- L-Malate <-> H2O + Fumarate in the cytosol. (S)-malate hydro-lyase (fumarate-forming) (EC 4.2.1.2), encoded by 1579__SBML_DOT!SBML_DOT__peg_._1950.

Lipopolysaccharide biosynthesis
- CTP + KDO -> PPi + H+ + CMP-KDO in the cytosol. CTP:3-deoxy-D-manno-octulosonate cytidylyltransferase (EC 2.7.7.38), encoded by 1579__SBML_DOT!SBML_DOT__peg_._1276.

superpathway of methylglyoxal degradation
- D-Lactate + Ubiquinone-8 -> Pyruvate + Ubiquinol-8 in the cytosol. D-lactate dehydrogenase (EC 1.1.-.-, 1.1.2.4, 1.1.5.-), encoded by 1579__SBML_DOT!SBML_DOT__peg_._1876 or 1579__SBML_DOT!SBML_DOT__peg_._91 or 1579__SBML_DOT!SBML_DOT__peg_._943.

lactose degradation II
- H2O + 3-Ketolactose <-> beta-D-Glucose + 3-Keto-beta-D-galactose in the cytosol. 3-Ketolactose galactohydrolase (EC 3.2.1.23), encoded by 1579__SBML_DOT!SBML_DOT__peg_._1147.

Carotenoid biosynthesis
- Violaxanthin <-> Neoxanthin in the cytosol. violaxanthin-neoxanthin isomerase (epoxide-opening) (EC 5.3.99.9), encoded by 1579__SBML_DOT!SBML_DOT__peg_._1644 or 1579__SBML_DOT!SBML_DOT__peg_._1784 or 1579__SBML_DOT!SBML_DOT__peg_._217.
- 9'-cis-Neoxanthin <-> 9-cis-Violaxanthin in the cytosol. violaxanthin-neoxanthin isomerase (epoxide-opening) (EC 5.3.99.9), encoded by 1579__SBML_DOT!SBML_DOT__peg_._1644 or 1579__SBML_DOT!SBML_DOT__peg_._1784 or 1579__SBML_DOT!SBML_DOT__peg_._217.

Cyanoamino acid metabolism
- (Z)-Phenylacetaldehyde oxime <-> H2O + Benzyl cyanide in the cytosol. (Z)-phenylacetaldehyde-oxime hydro-lyase (EC 4.99.1.7), encoded by 1579__SBML_DOT!SBML_DOT__peg_._332.

Metabolism of xenobiotics by cytochrome P450
- NADH + H+ + Chloral hydrate <-> H2O + NAD + Trichloroethanol in the cytosol. Trichloroethanol:NAD+ oxidoreductase (EC 1.1.1.1), encoded by 1579__SBML_DOT!SBML_DOT__peg_._1623 or 1579__SBML_DOT!SBML_DOT__peg_._874 or 1579__SBML_DOT!SBML_DOT__peg_._875 or 1579__SBML_DOT!SBML_DOT__peg_._876.

Glycerolipid metabolism
- ATP + Glycerol <-> ADP + H+ + Glycerol-3-phosphate in the cytosol. ATP:glycerol 3-phosphotransferase (EC 2.7.1.30), encoded by 1579__SBML_DOT!SBML_DOT__peg_._1960 or 1579__SBML_DOT!SBML_DOT__peg_._1961 or 1579__SBML_DOT!SBML_DOT__peg_._1962.
- NAD + Glycerol <-> NADH + H+ + D-Glyceraldehyde in the cytosol. Glycerol:NAD+ oxidoreductase (EC 1.1.1.-, 1.1.1.1, 1.1.1.21), encoded by 1579__SBML_DOT!SBML_DOT__peg_._1623 or 1579__SBML_DOT!SBML_DOT__peg_._874 or 1579__SBML_DOT!SBML_DOT__peg_._875 or 1579__SBML_DOT!SBML_DOT__peg_._876.

Glycosphingolipid biosynthesis - ganglio series
- CMP-N-acetylneuraminate + GM3 <-> CMP + H+ + GD3 in the cytosol. CMP-N-acetylneuraminate:alpha-N-acetylneuraminyl-2,3-beta-D-galactoside alpha-2,8-N-acetylneuraminyltransferase (EC 2.4.99.8), encoded by 1579__SBML_DOT!SBML_DOT__peg_._1355.
- H2O + GM1 <-> Galactose + GM2 in the cytosol. D-Galactosyl-N-acetyl-D-galactosaminyl-(N-acetylneuraminyl)-D- galactosyl-D-glucosylceramide galactohydrolase (EC 3.2.1.23), encoded by 1579__SBML_DOT!SBML_DOT__peg_._1147.

L-methionine salvage from L-homocysteine
- Homocysteine + S-Methyl-L-methionine <-> 2 L-Methionine + H+ in the cytosol. S-methylmethionine homocysteine transmethylase (EC 2.1.1.10), encoded by 1579__SBML_DOT!SBML_DOT__peg_._236 or 1579__SBML_DOT!SBML_DOT__peg_._284.

L-lysine biosynthesis V
- NADPH + H+ + N2-Acetyl-L-aminoadipyl-delta-phosphate -> NADP + Phosphate + N2-Acetyl-L-aminoadipate semialdehyde in the cytosol. rxn04658 (EC 1.2.1.-), encoded by 1579__SBML_DOT!SBML_DOT__peg_._1284.

Drug metabolism - other enzymes
- PRPP + 5-FU <-> PPi + 5-Fluorouridine monophosphate in the cytosol. 5-fluorouridine monophosphate:diphosphate phospho-alpha-D-ribosyl-transferase (EC 2.4.2.10), encoded by 1579__SBML_DOT!SBML_DOT__peg_._1373.
- H2O + H+ + 5'-Deoxy-5-fluorocytidine <-> NH3 + Doxifluridine in the cytosol. 5'-deoxy-5-fluorocytidine aminohydrolase (EC 3.5.4.5), encoded by 1579__SBML_DOT!SBML_DOT__peg_._1358.

C5-Branched dibasic acid metabolism
- CO2 + 2-Oxobutyrate <-> H+ + Methyloxaloacetate in the cytosol. methyloxaloacetate carboxy-lyase (2-oxobutanoate-forming) (EC 4.1.1.3), encoded by 1579__SBML_DOT!SBML_DOT__peg_._931.

sedoheptulose bisphosphate bypass
- ATP + Sedoheptulose7-phosphate <-> ADP + H+ + Sedoheptulose 1,7-bisphosphate in the cytosol. ATP:Sedoheptulose 7-phosphate 1-phosphotransferase (EC 2.7.1.11), encoded by (1579__SBML_DOT!SBML_DOT__peg_._1671 or 1579__SBML_DOT!SBML_DOT__peg_._800) or (1579__SBML_DOT!SBML_DOT__peg_._2021 or 1579__SBML_DOT!SBML_DOT__peg_._2022).

pentose phosphate pathway (oxidative branch) I
- NADP + D-glucose-6-phosphate <-> NADPH + H+ + 6-phospho-D-glucono-1-5-lactone in the cytosol. D-glucose-6-phosphate:NADP+ 1-oxidoreductase (EC 1.1.1.363, 1.1.1.49), encoded by 1579__SBML_DOT!SBML_DOT__peg_._1532.

Benzoate degradation
- 2-Hydroxymuconate -> 4-Oxalocrotonate in the cytosol. 4-oxalocrotonate tautomerase (EC 5.3.2.-, 5.3.2.6), encoded by 1579__SBML_DOT!SBML_DOT__peg_._45.
- H2O + NADP + CO2 + Quinol -> NADPH + O2 + 2 H+ + 4-Hydroxybenzoate in the cytosol. 4-hydroxybenzoate,NADPH:oxygen oxidoreductase (1-hydroxylating, decarboxylating) (EC 1.14.13.64), no gene assigned.

2'-deoxymugineic acid phytosiderophore biosynthesis
- 3 S-Adenosyl-L-methionine <-> 4 H+ + 3 5-Methylthioadenosine + Nicotianamine in the cytosol. S-adenosyl-L-methionine:S-adenosyl-L-methionine 3-amino-3-carboxypropyltransferase (EC 2.5.1.43), encoded by 1579__SBML_DOT!SBML_DOT__peg_._1391.

enterobacterial common antigen biosynthesis
- UDP-N-acetylglucosamine + Undecaprenylphosphate -> UMP + Undecaprenyl diphospho N-acetyl-glucosamine in the cytosol. UDP-N-acetyl-D-glucosamine:undecaprenyl-phosphate N-acetyl-D-glucosamine phosphotransferase (EC 2.7.8.33), no gene assigned.

trehalose biosynthesis I
- UDP + Trehalose 6-phosphate -> UDP-glucose + D-glucose-6-phosphate in the cytosol. UDPglucose:D-glucose-6-phosphate 1-alpha-D-glucosyltransferase (EC 2.4.1.15), no gene assigned.

glycine betaine biosynthesis IV (from glycine)
- S-Adenosyl-homocysteine + H+ + BET -> S-Adenosyl-L-methionine + Dimethylglycine in the cytosol. S-adenosyl-L-methionine:N,N-dimethylglycine N-methyltransferase (EC 2.1.1.-, 2.1.1.157, 2.1.1.161), no gene assigned.
- S-Adenosyl-homocysteine + H+ + Dimethylglycine -> S-Adenosyl-L-methionine + Sarcosine in the cytosol. S-adenosyl-L-methionine:sarcosine N-methyltransferase (EC 2.1.1.-, 2.1.1.156, 2.1.1.157), no gene assigned.

L-leucine degradation I
- NAD + CoA + 4MOP -> NADH + CO2 + Isovaleryl-CoA in the cytosol. 4-methyl-2-oxopentanoate:NAD+ oxidoreductase (CoA-mehtylpropanoylating) (EC 1.2.1.25), no gene assigned.

L-isoleucine degradation I
- NAD + CoA + 3MOP -> NADH + CO2 + 2-Methylbutyryl-CoA in the cytosol. (S)-3-methyl-2-oxopentanoate:NAD+ 2-oxidoreductase (CoA-methylbutanoylating) (EC 1.2.1.-, 1.2.1.25), no gene assigned.